Nitrogen metabolism in an organism or community that the file does not name
Subsystem of tarmodelspmobe (hongzhonglu/AlphaGEM), a genome-scale metabolic model of an organism or community that the file does not name. It holds 6 reactions and 2 genes.

1. bicarbonate formation (r_1664)
   CO2 + H2O ⇌ bicarbonate + H+  (mitochondrion)
   KEGG R00132; MetaNetX MNXR100482

2. bicarbonate formation (r_1665)
   CO2 + H2O ⇌ bicarbonate + H+  (nucleus)
   KEGG R00132; MetaNetX MNXR100482

3. bicarbonate formation (r_1667)
   CO2 + H2O ⇌ bicarbonate + H+  (cytosol)
   Genes: O94255
   KEGG R00132; MetaNetX MNXR100482

4. bicarbonate formation (r_1668)
   CO2 + H2O ⇌ bicarbonate + H+  (extracellular space)
   KEGG R00132; MetaNetX MNXR100482

5. nitric oxide, NADH2:oxygen oxidoreductase (r_4254), EC 1.14.12.17
   NADH + 2 oxygen + 2 nitric oxide → H+ + NAD + 2 nitrate  (cytosol)
   Genes: Q9URY5
   KEGG R05724; MetaNetX MNXR101996
   Note: added after new annotation (PR #142) | MetaNetX ID curated (PR #220) | KEGG ID curated (PR #220)

6. nitric oxide, NADPH2:oxygen oxidoreductase (r_4255), EC 1.14.12.17
   NADPH + 2 oxygen + 2 nitric oxide → H+ + NADP(+) + 2 nitrate  (cytosol)
   Genes: Q9URY5
   KEGG R05725; MetaNetX MNXR101997
   Note: added after new annotation (PR #142)

Genes: O94255, Q9URY5